A KEGG organism pathway
Organism: Francisella tularensis subsp. tularensis SCHU S4 (Prokaryotes > Bacteria > other Gammaproteobacteria > Francisella) (part 3 of 4)
Projected from a reference pathway through KEGG orthologs, so not all of it need apply to this organism.

## Reaction sequence 38 (genes listed for only part of it)
3. 3-Hydroxy-3-methyl-2-oxobutanoic acid => (R)-2,3-Dihydroxy-3-methylbutanoate. Reaction R04440. No gene is listed for this step.
4. (R)-2,3-Dihydroxy-3-methylbutanoate <=> 3-Methyl-2-oxobutanoic acid. (R)-2,3-Dihydroxy-3-methylbutanoate <=> 3-Methyl-2-oxobutanoic acid + H2O (R04441, EC 4.2.1.9). Catalysed by dihydroxy-acid dehydratase: ilvD (FTT_0640).
5. 3-Methyl-2-oxobutanoic acid <=> L-Valine. L-Valine + 2-Oxoglutarate <=> 3-Methyl-2-oxobutanoic acid + L-Glutamate (R01214, EC 2.6.1.42). Catalysed by branched-chain amino acid aminotransferase: ilvE (FTT_0251).
6. New starting compound: 2-Oxobutanoate <=> (S)-2-Aceto-2-hydroxybutanoate. Pyruvate + 2-Oxobutanoate <=> (S)-2-Aceto-2-hydroxybutanoate + CO2 (R08648, EC 2.2.1.6). Catalysed by acetolactate synthase I/III small subunit: ilvH.
7. (S)-2-Aceto-2-hydroxybutanoate => (R)-3-Hydroxy-3-methyl-2-oxopentanoate. Reaction R05069. No gene is listed for this step.
8. (R)-3-Hydroxy-3-methyl-2-oxopentanoate => (R)-2,3-Dihydroxy-3-methylpentanoate. Reaction R05068. No gene is listed for this step.
9. (R)-2,3-Dihydroxy-3-methylpentanoate <=> (S)-3-Methyl-2-oxopentanoic acid. (R)-2,3-Dihydroxy-3-methylpentanoate <=> (S)-3-Methyl-2-oxopentanoic acid + H2O (R05070, EC 4.2.1.9). Catalysed by dihydroxy-acid dehydratase: ilvD.
10. (S)-3-Methyl-2-oxopentanoic acid <=> L-Isoleucine. L-Isoleucine + 2-Oxoglutarate <=> (S)-3-Methyl-2-oxopentanoic acid + L-Glutamate (R02199, EC 2.6.1.42). Catalysed by branched-chain amino acid aminotransferase: ilvE.

## Reaction sequence 39
1. L-Glutamine <=> Carbamoyl phosphate. 2 ATP + L-Glutamine + HCO3- + H2O <=> 2 ADP + Orthophosphate + L-Glutamate + Carbamoyl phosphate (R00575, EC 6.3.5.5). Catalysed by carbamoyl-phosphate synthase large subunit: carB (FTT_1664); carbamoyl-phosphate synthase small subunit: carA (FTT_1663).
2. Carbamoyl phosphate <=> N-Carbamoyl-L-aspartate. Carbamoyl phosphate + L-Aspartate <=> Orthophosphate + N-Carbamoyl-L-aspartate (R01397, EC 2.1.3.2). Catalysed by aspartate carbamoyltransferase catalytic subunit: pyrB (FTT_1665).
3. N-Carbamoyl-L-aspartate <=> (S)-Dihydroorotate. (S)-Dihydroorotate + H2O <=> N-Carbamoyl-L-aspartate (R01993, EC 3.5.2.3). Catalysed by dihydroorotase: pyrC (FTT_1660c).
4. (S)-Dihydroorotate <=> Orotate. (S)-Dihydroorotate + Quinone <=> Orotate + Hydroquinone (R01868, EC 1.3.5.2). Catalysed by dihydroorotate dehydrogenase: pyrD (FTT_1647c).
5. Orotate + 5-Phospho-alpha-D-ribose 1-diphosphate <=> Orotidine 5'-phosphate. Orotidine 5'-phosphate + Diphosphate <=> Orotate + 5-Phospho-alpha-D-ribose 1-diphosphate (R01870, EC 2.4.2.10). Catalysed by orotate phosphoribosyltransferase: pyrE (FTT_0437c).
6. Orotidine 5'-phosphate <=> UMP. Orotidine 5'-phosphate <=> UMP + CO2 (R00965, EC 4.1.1.23). Catalysed by orotidine-5'-phosphate decarboxylase: pyrF (FTT_1648c).

## Reaction sequence 40
1. L-Aspartate <=> Iminoaspartate. L-Aspartate + Oxygen <=> Iminoaspartate + Hydrogen peroxide (R00481, EC 1.4.3.16). Catalysed by L-aspartate oxidase: nadB (FTT_1467c).
2. Iminoaspartate <=> Quinolinate. Quinolinate + 2 H2O + Orthophosphate <=> Iminoaspartate + Glycerone phosphate (R04292, EC 2.5.1.72). Catalysed by quinolinate synthase: nadA (FTT_1469c).
3. Quinolinate <=> Nicotinate D-ribonucleotide. Nicotinate D-ribonucleotide + Diphosphate + CO2 <=> Quinolinate + 5-Phospho-alpha-D-ribose 1-diphosphate (R03348, EC 2.4.2.19). Catalysed by nicotinate-nucleotide pyrophosphorylase (carboxylating): nadC (FTT_1468c).
4. Nicotinate D-ribonucleotide <=> Deamino-NAD+. ATP + Nicotinate D-ribonucleotide <=> Diphosphate + Deamino-NAD+ (R03005, EC 2.7.7.1). Catalysed by bifunctional NMN adenylyltransferase/nudix hydrolase: nadM (FTT_0386).
5. Deamino-NAD+ <=> NAD+. ATP + Deamino-NAD+ + Ammonia <=> AMP + Diphosphate + NAD+ (R00189, EC 6.3.1.5). Catalysed by NAD+ synthase: nadE (FTT_1259).

## Reaction sequence 41
1. L-Valine <=> 3-Methyl-2-oxobutanoic acid. Reaction R01214 (ilvE), as in step 5 of reaction sequence 38.
2. 3-Methyl-2-oxobutanoic acid <=> 2-Dehydropantoate. 5,10-Methylenetetrahydrofolate + 3-Methyl-2-oxobutanoic acid + H2O <=> Tetrahydrofolate + 2-Dehydropantoate (R01226, EC 2.1.2.11). Catalysed by 3-methyl-2-oxobutanoate hydroxymethyltransferase: panB (FTT_1389).
3. 2-Dehydropantoate <=> (R)-Pantoate. (R)-Pantoate + NADP+ <=> 2-Dehydropantoate + NADPH + H+ (R02472, EC 1.1.1.169). Catalysed by 2-dehydropantoate 2-reductase: FTT_1388.
4. New starting compound: L-Aspartate <=> beta-Alanine. L-Aspartate <=> beta-Alanine + CO2 (R00489, EC 4.1.1.11, 4.1.1.15). Catalysed by aspartate 1-decarboxylase: panD (FTT_1391); glutamate decarboxylase: gad (FTT_1722c).
5. (R)-Pantoate + beta-Alanine <=> Pantothenate. ATP + (R)-Pantoate + beta-Alanine <=> AMP + Diphosphate + Pantothenate (R02473, EC 6.3.2.1). Catalysed by pantoate--beta-alanine ligase: panC (FTT_1390).

## Reaction sequence 42
1. Chorismate <=> Prephenate (R01715, EC 5.4.99.5). Catalysed by chorismate mutase: aroQ (FTT_0834).
2. Prephenate <=> Phenylpyruvate. Prephenate <=> Phenylpyruvate + H2O + CO2 (R01373, EC 4.2.1.51). Catalysed by prephenate dehydratase: pheA (FTT_0575).
3. Phenylpyruvate <=> L-Phenylalanine. L-Phenylalanine + 2-Oxoglutarate <=> Phenylpyruvate + L-Glutamate (R00694, EC 2.6.1.1). Catalysed by aspartate aminotransferase: aspC1 (FTT_0884c), aspC2 (FTT_1165c).

## Reaction sequence 43 (genes listed for only part of it)
1. L-Arginine <=> Agmatine. L-Arginine <=> Agmatine + CO2 (R00566, EC 4.1.1.19). Catalysed by arginine decarboxylase: speA (FTT_0432).
2. Agmatine <=> Putrescine. Reaction R01157. No gene is listed for this step.
3. New starting compound: S-Adenosyl-L-methionine <=> S-Adenosylmethioninamine. S-Adenosyl-L-methionine + H+ <=> S-Adenosylmethioninamine + CO2 (R00178, EC 4.1.1.50). Catalysed by S-adenosylmethionine decarboxylase: speH (FTT_0430).
4. S-Adenosylmethioninamine + Putrescine <=> Spermidine. S-Adenosylmethioninamine + Putrescine <=> 5'-Methylthioadenosine + Spermidine (R01920, EC 2.5.1.16). Catalysed by spermidine synthase: speE (FTT_0431).

## Reaction sequence 44 (genes listed for only part of it)
1. Tetrahydrofolate <=> 5,10-Methylenetetrahydrofolate. 5,10-Methylenetetrahydrofolate + Glycine + H2O <=> Tetrahydrofolate + L-Serine (R00945, EC 2.1.2.1). Catalysed by glycine hydroxymethyltransferase: glyA (FTT_1241).
2. 5,10-Methylenetetrahydrofolate <=> 5,10-Methenyltetrahydrofolate. 5,10-Methylenetetrahydrofolate + NADP+ <=> 5,10-Methenyltetrahydrofolate + NADPH (R01220, EC 1.5.1.5). Catalysed by methylenetetrahydrofolate dehydrogenase (NADP+) / methenyltetrahydrofolate cyclohydrolase: folD (FTT_0892).
3. 5,10-Methenyltetrahydrofolate <=> 10-Formyltetrahydrofolate. 5,10-Methenyltetrahydrofolate + H2O <=> 10-Formyltetrahydrofolate + H+ (R01655, EC 3.5.4.9). Catalysed by methylenetetrahydrofolate dehydrogenase (NADP+) / methenyltetrahydrofolate cyclohydrolase: folD.
4. 10-Formyltetrahydrofolate <=> Tetrahydrofolate. Reaction R00943. No gene is listed for this step.

## Reaction sequence 45 (genes listed for only part of it)
1. D-Glucose 1-phosphate <=> UDP-glucose. Reaction R00289 (galU), as in step 3 of reaction sequence 23.
2. UDP-glucose <=> Amylose. Reaction R00292. No gene is listed for this step.
3. From the substrate of step 1: D-Glucose 1-phosphate <=> ADP-glucose. Reaction R00948. No gene is listed for this step.
4. ADP-glucose <=> Amylose. ADP-glucose + Amylose <=> ADP + Amylose (R02421, EC 2.4.1.21). Catalysed by starch synthase: glgA (FTT_0416).
5. Amylose <=> Starch (R02110, EC 2.4.1.18). Catalysed by 1,4-alpha-glucan branching enzyme: glgB (FTT_0413c).

## Reaction sequence 46 (genes listed for only part of it)
1. Dimethylallyl diphosphate + Isopentenyl diphosphate <=> Geranyl diphosphate. Dimethylallyl diphosphate + Isopentenyl diphosphate <=> Diphosphate + Geranyl diphosphate (R01658, EC 2.5.1.1). Catalysed by farnesyl diphosphate synthase: ispA (FTT_1562).
2. Geranyl diphosphate + Isopentenyl diphosphate <=> trans,trans-Farnesyl diphosphate. Geranyl diphosphate + Isopentenyl diphosphate <=> Diphosphate + trans,trans-Farnesyl diphosphate (R02003, EC 2.5.1.10). Catalysed by farnesyl diphosphate synthase: ispA.
3. trans,trans-Farnesyl diphosphate + Isopentenyl diphosphate <=> Geranylgeranyl diphosphate. Reaction R02061. No gene is listed for this step.

## Reaction sequence 47 (genes listed for only part of it)
1. D-Glucose 1-phosphate <=> dTDP-glucose. dTTP + D-Glucose 1-phosphate <=> Diphosphate + dTDP-glucose (R02328, EC 2.7.7.24). Catalysed by glucose-1-phosphate thymidylyltransferase: wbtL (FTT_1451c).
2. dTDP-glucose <=> dTDP-4-oxo-6-deoxy-D-glucose. dTDP-glucose <=> dTDP-4-oxo-6-deoxy-D-glucose + H2O (R06513, EC 4.2.1.46). Catalysed by dTDP-glucose 4,6-dehydratase: wbtM (FTT_1450c).
3. dTDP-4-oxo-6-deoxy-D-glucose <=> dTDP-4-dehydro-beta-L-rhamnose. Reaction R06514. No gene is listed for this step.
4. dTDP-4-dehydro-beta-L-rhamnose <=> dTDP-L-rhamnose. Reaction R02777. No gene is listed for this step.

## Reaction sequence 48 (genes listed for only part of it)
1. D-Mannose <=> D-Mannose 6-phosphate. Reaction R01326. No gene is listed for this step.
2. D-Mannose 6-phosphate <=> D-Mannose 1-phosphate (R01818, EC 5.4.2.8). Catalysed by phosphomannomutase: manB (FTT_1447c).
3. D-Mannose 1-phosphate <=> GDP-mannose. GTP + D-Mannose 1-phosphate <=> Diphosphate + GDP-mannose (R00885, EC 2.7.7.13). Catalysed by mannose-1-phosphate guanylyltransferase: manC (FTT_1448c).

## Further reactions
3-Oxo-OPC8-CoA <=> OPC6-CoA. OPC6-CoA + Acetyl-CoA <=> CoA + 3-Oxo-OPC8-CoA (R07891, EC 2.3.1.16). Catalysed by acetyl-CoA acyltransferase: fadA.
3-Oxo-OPC6-CoA <=> OPC4-CoA. OPC4-CoA + Acetyl-CoA <=> CoA + 3-Oxo-OPC6-CoA (R07895, EC 2.3.1.16). Catalysed by acetyl-CoA acyltransferase: fadA.
3-Oxo-OPC4-CoA <=> (+)-7-Isojasmonic acid CoA. (+)-7-Isojasmonic acid CoA + Acetyl-CoA <=> CoA + 3-Oxo-OPC4-CoA (R07899, EC 2.3.1.16). Catalysed by acetyl-CoA acyltransferase: fadA.
Pyruvate <=> Phosphoenolpyruvate. ATP + Pyruvate + Orthophosphate <=> AMP + Phosphoenolpyruvate + Diphosphate (R00206, EC 2.7.9.1). Catalysed by pyruvate, orthophosphate dikinase: ppdK (FTT_0250).
2-Oxoglutarate <=> L-Glutamate. L-Glutamate + NADP+ + H2O <=> 2-Oxoglutarate + Ammonia + NADPH + H+ (R00248, EC 1.4.1.4). Catalysed by glutamate dehydrogenase (NADP+): gdh (FTT_0380c).
D-Erythrose 4-phosphate + Glycerone phosphate <=> Sedoheptulose 1,7-bisphosphate. Sedoheptulose 1,7-bisphosphate <=> Glycerone phosphate + D-Erythrose 4-phosphate (R01829, EC 4.1.2.13). Catalysed by fructose-bisphosphate aldolase, class II: fbaB.
L-Methionine <=> S-Adenosyl-L-methionine. Orthophosphate + Diphosphate + S-Adenosyl-L-methionine <=> ATP + L-Methionine + H2O (R00177, EC 2.5.1.6). Catalysed by S-adenosylmethionine synthetase: metK (FTT_0149c).
5'-Methylthioadenosine <=> 5-Methylthio-D-ribose. 5'-Methylthioadenosine + H2O <=> Adenine + 5-Methylthio-D-ribose (R01401, EC 3.2.2.9). Catalysed by adenosylhomocysteine/aminodeoxyfutalosine nucleosidase: mtn (FTT_0397).
5'-Methylthioadenosine <=> S-Methyl-5-thio-D-ribose 1-phosphate. 5'-Methylthioadenosine + Orthophosphate <=> Adenine + S-Methyl-5-thio-D-ribose 1-phosphate (R01402, EC 2.4.2.28). Catalysed by purine-nucleoside/S-methyl-5'-thioadenosine phosphorylase / adenosine deaminase: FTT_0608.
L-2-Aminoadipate 6-semialdehyde <=> L-2-Aminoadipate (R13037). Catalysed by L-aminoadipate-semialdehyde dehydrogenase: FTT_0552.
alpha-D-Glucose 6-phosphate <=> beta-D-Glucose 6-phosphate (R02739, EC 5.3.1.9). Catalysed by glucose-6-phosphate isomerase: pgi.
2-Phosphoglycolate <=> Glycolate. 2-Phosphoglycolate + H2O <=> Glycolate + Orthophosphate (R01334, EC 3.1.3.18). Catalysed by phosphoglycolate phosphatase: gph (FTT_0491c).
Uridine <=> alpha-D-Ribose 1-phosphate. Uridine + Orthophosphate <=> Uracil + alpha-D-Ribose 1-phosphate (R01876, EC 2.4.2.3). Catalysed by uridine phosphorylase: udp (FTT_1326).
Guanosine <=> alpha-D-Ribose 1-phosphate. Guanosine + Orthophosphate <=> Guanine + alpha-D-Ribose 1-phosphate (R02147, EC 2.4.2.1). Catalysed by purine-nucleoside phosphorylase: deoD (FTT_0766); purine-nucleoside/S-methyl-5'-thioadenosine phosphorylase / adenosine deaminase: FTT_0608.
Demethylmenaquinol <=> Menaquinol. Demethylmenaquinol + S-Adenosyl-L-methionine <=> Menaquinol + S-Adenosyl-L-homocysteine (R09736, EC 2.1.1.163). Catalysed by demethylmenaquinone methyltransferase / 2-methoxy-6-polyprenyl-1,4-benzoquinol methylase: ubiE.
4-Phospho-L-aspartate <=> L-Aspartate 4-semialdehyde. L-Aspartate 4-semialdehyde + Orthophosphate + NADP+ <=> 4-Phospho-L-aspartate + NADPH + H+ (R02291, EC 1.2.1.11). Catalysed by aspartate-semialdehyde dehydrogenase: asd (FTT_0425c).
meso-2,6-Diaminoheptanedioate <=> L-Lysine. meso-2,6-Diaminoheptanedioate <=> L-Lysine + CO2 (R00451, EC 4.1.1.20). Catalysed by diaminopimelate decarboxylase: lysA1 (FTT_0027c).
3-Oxoadipyl-CoA <=> Succinyl-CoA. Succinyl-CoA + Acetyl-CoA <=> CoA + 3-Oxoadipyl-CoA (R00829, EC 2.3.1.16). Catalysed by acetyl-CoA acyltransferase: fadA.
Coproporphyrin III <=> Fe-coproporphyrin III. Fe-coproporphyrin III + 2 H+ <=> Coproporphyrin III + Fe2+ (R11329, EC 4.99.1.9). Catalysed by protoporphyrin/coproporphyrin ferrochelatase: hemH.
(Z)-But-2-ene-1,2,3-tricarboxylate <=> (2S,3R)-3-Hydroxybutane-1,2,3-tricarboxylate. (2S,3R)-3-Hydroxybutane-1,2,3-tricarboxylate <=> (Z)-But-2-ene-1,2,3-tricarboxylate + H2O (R04425, EC 4.2.1.99). Catalysed by aconitate hydratase A / 2-methylisocitrate dehydratase: acnA.
L-Leucine <=> 4-Methyl-2-oxopentanoate. L-Leucine + 2-Oxoglutarate <=> 4-Methyl-2-oxopentanoate + L-Glutamate (R01090, EC 2.6.1.42). Catalysed by branched-chain amino acid aminotransferase: ilvE.
Oxaloacetate <=> L-Aspartate. L-Aspartate + 2-Oxoglutarate <=> Oxaloacetate + L-Glutamate (R00355, EC 2.6.1.1). Catalysed by aspartate aminotransferase: aspC1, aspC2.
Anthraniloyl-CoA <=> 2-Methylquinolin-4-ol. Anthraniloyl-CoA + 2 Malonyl-CoA <=> 2-Methylquinolin-4-ol + 3 CO2 + 3 CoA (R12049, EC 2.3.1.-). Catalysed by acyl carrier protein: acpP (FTT_1376).
Indoleglycerol phosphate <=> Indole. Indoleglycerol phosphate <=> Indole + D-Glyceraldehyde 3-phosphate (R02340, EC 4.2.1.20). Catalysed by tryptophan synthase alpha chain: trpA; tryptophan synthase beta chain: trpB.
2-Oxo-3-hydroxy-4-phosphobutanoate <=> O-Phospho-4-hydroxy-L-threonine. O-Phospho-4-hydroxy-L-threonine + 2-Oxoglutarate <=> 2-Oxo-3-hydroxy-4-phosphobutanoate + L-Glutamate (R05085, EC 2.6.1.52). Catalysed by phosphoserine aminotransferase: serC.
L-Lysine <=> Cadaverine. L-Lysine <=> Cadaverine + CO2 (R00462, EC 4.1.1.18). Catalysed by lysine decarboxylase: cadA (FTT_0406).
Adenosine <=> Inosine. Adenosine + H2O <=> Inosine + Ammonia (R01560, EC 3.5.4.4). Catalysed by purine-nucleoside/S-methyl-5'-thioadenosine phosphorylase / adenosine deaminase: FTT_0608.
Inosine <=> Hypoxanthine. Inosine + Orthophosphate <=> Hypoxanthine + alpha-D-Ribose 1-phosphate (R01863, EC 2.4.2.1). Catalysed by purine-nucleoside phosphorylase: deoD; purine-nucleoside/S-methyl-5'-thioadenosine phosphorylase / adenosine deaminase: FTT_0608.
Thiamin monophosphate <=> Thiamine. Thiamin monophosphate + H2O <=> Thiamine + Orthophosphate (R02135, EC 3.1.3.100). Catalysed by ribosome biogenesis GTPase / thiamine phosphate phosphatase: FTT_0483c.
Thiamine <=> Thiamin diphosphate. ATP + Thiamine <=> AMP + Thiamin diphosphate (R00619, EC 2.7.6.2). Catalysed by thiamine pyrophosphokinase: FTT_1316c.
UDP-N-acetyl-alpha-D-glucosamine <=> UDP-2-acetamido-4-dehydro-2,6-dideoxyglucose. UDP-N-acetyl-alpha-D-glucosamine <=> UDP-2-acetamido-4-dehydro-2,6-dideoxyglucose + H2O (R10266, EC 4.2.1.135). Catalysed by UDP-N-acetylglucosamine 4,6-dehydratase: wbtA (FTT_1464c).
S-Adenosyl-L-homocysteine <=> S-Ribosyl-L-homocysteine. S-Adenosyl-L-homocysteine + H2O <=> S-Ribosyl-L-homocysteine + Adenine (R00194, EC 3.2.2.9). Catalysed by adenosylhomocysteine/aminodeoxyfutalosine nucleosidase: mtn.
Ammonia <=> L-Glutamine. ATP + L-Glutamate + Ammonia <=> ADP + Orthophosphate + L-Glutamine (R00253, EC 6.3.1.2). Catalysed by glutamine synthetase: glnA (FTT_0196c).
(2R)-3-Sulfolactate <=> 3-Sulfopyruvate. (2R)-3-Sulfolactate + NAD+ <=> 3-Sulfopyruvate + NADH + H+ (R07136, EC 1.1.1.37). Catalysed by malate dehydrogenase: mdh.
Sedoheptulose 7-phosphate <=> D-glycero-beta-D-manno-Heptose 7-phosphate (R05645, EC 5.3.1.28). Catalysed by D-sedoheptulose 7-phosphate isomerase: lpcA (FTT_1681c).
L-Tyrosine <=> 3-(4-Hydroxyphenyl)pyruvate. L-Tyrosine + 2-Oxoglutarate <=> 3-(4-Hydroxyphenyl)pyruvate + L-Glutamate (R00734, EC 2.6.1.1). Catalysed by aspartate aminotransferase: aspC1, aspC2.
O-Phospho-L-homoserine <=> L-Threonine. O-Phospho-L-homoserine + H2O <=> L-Threonine + Orthophosphate (R01466, EC 4.2.3.1). Catalysed by threonine synthase: thrC1 (FTT_0428).
6-Amino-6-deoxyfutalosine <=> Dehypoxanthine futalosine. 6-Amino-6-deoxyfutalosine + H2O <=> Dehypoxanthine futalosine + Adenine (R10668, EC 3.2.2.30). Catalysed by adenosylhomocysteine/aminodeoxyfutalosine nucleosidase: mtn.
L-Serine <=> Pyruvate. L-Serine <=> Pyruvate + Ammonia (R00220, EC 4.3.1.17). Catalysed by L-serine dehydratase: sdaA (FTT_0577).
8-Amino-7-(carboxyamino)nonanoate <=> Dethiobiotin. 8-Amino-7-(carboxyamino)nonanoate + ATP <=> Dethiobiotin + ADP + Orthophosphate (R12934, EC 6.3.3.3). Catalysed by dethiobiotin synthetase: bioD.
1D-myo-Inositol 3-phosphate <=> myo-Inositol. 1D-myo-Inositol 3-phosphate + H2O <=> myo-Inositol + Orthophosphate (R01187, EC 3.1.3.25). Catalysed by myo-inositol-1(or 4)-monophosphatase: suhB (FTT_1382).
(S)-1-Pyrroline-5-carboxylate <=> L-Proline. L-Proline + NADP+ <=> (S)-1-Pyrroline-5-carboxylate + NADPH + H+ (R01251, EC 1.5.1.2). Catalysed by pyrroline-5-carboxylate reductase: proC (FTT_1559c).
Sulfate <=> Adenylyl sulfate. ATP + Sulfate <=> Diphosphate + Adenylyl sulfate (R00529, EC 2.7.7.4). Catalysed by sulfate adenylyltransferase subunit 1: cysN (FTT_1050c).
UDP-alpha-D-galactose <=> UDP-glucose. UDP-glucose <=> UDP-alpha-D-galactose (R00291, EC 5.1.3.2). Catalysed by UDP-glucose 4-epimerase: galE (FTT_0791).
1-Acyl-sn-glycerol 3-phosphate <=> Phosphatidate. Phosphatidate + CoA <=> 1-Acyl-sn-glycerol 3-phosphate + Acyl-CoA (R02241, EC 2.3.1.51). Catalysed by 1-acyl-sn-glycerol-3-phosphate acyltransferase: FTT_1762c, FTT_1763c.
(S)-1-Pyrroline-5-carboxylate <=> L-Proline. L-Proline + NAD+ <=> (S)-1-Pyrroline-5-carboxylate + NADH + H+ (R01248, EC 1.5.1.2). Catalysed by pyrroline-5-carboxylate reductase: proC.
Sedoheptulose 7-phosphate <=> D-glycero-alpha-D-manno-Heptose 7-phosphate (R09769, EC 5.3.1.28). Catalysed by D-sedoheptulose 7-phosphate isomerase: lpcA.
L-Glutamate <=> 4-Aminobutanoate. L-Glutamate <=> 4-Aminobutanoate + CO2 (R00261, EC 4.1.1.15). Catalysed by glutamate decarboxylase: gad.
3-Methyl-2-oxobutanoic acid + Acetyl-CoA <=> alpha-Isopropylmalate. alpha-Isopropylmalate + CoA <=> Acetyl-CoA + 3-Methyl-2-oxobutanoic acid + H2O (R01213, EC 2.3.3.13). Catalysed by 2-isopropylmalate synthase: leuA (FTT_0252).
L-Arogenate <=> L-Phenylalanine. L-Arogenate <=> L-Phenylalanine + H2O + CO2 (R00691, EC 4.2.1.51). Catalysed by prephenate dehydratase: pheA.
Hexadecanoic acid <=> Palmitoyl-CoA. ATP + Hexadecanoic acid + CoA <=> AMP + Palmitoyl-CoA + Diphosphate (R01280, EC 6.2.1.3). Catalysed by long-chain-fatty-acid---CoA ligase: fadD1 (FTT_1254), fadD2 (FTT_1528).
Ubiquinone + NADH + H+ => Ubiquinol + NAD+. Ubiquinone + NADH + H+ + 4 H+ <=> Ubiquinol + NAD+ + 4 H+ (R11945, EC 7.1.1.2). Catalysed by NADH-quinone oxidoreductase subunit A: nuoA (FTT_0031); NADH-quinone oxidoreductase subunit B: nuoB (FTT_0032); NADH-quinone oxidoreductase subunit C: nuoC (FTT_0033); NADH-quinone oxidoreductase subunit D: nuoD (FTT_0034); NADH-quinone oxidoreductase subunit E: nuoE (FTT_0035); NADH-quinone oxidoreductase subunit F: nuoF (FTT_0036); NADH-quinone oxidoreductase subunit G: nuoG (FTT_0037); NADH-quinone oxidoreductase subunit H: nuoH (FTT_0038); NADH-quinone oxidoreductase subunit I: nuoI (FTT_0039); NADH-quinone oxidoreductase subunit J: nuoJ (FTT_0040); NADH-quinone oxidoreductase subunit K: nuoK (FTT_0041); NADH-quinone oxidoreductase subunit L: nuoL (FTT_0042); NADH-quinone oxidoreductase subunit M: nuoM (FTT_0043); NADH-quinone oxidoreductase subunit N: nuoN (FTT_0044).
D-Ribose 5-phosphate <=> 5-Phospho-alpha-D-ribose 1-diphosphate. ATP + D-Ribose 5-phosphate <=> AMP + 5-Phospho-alpha-D-ribose 1-diphosphate (R01049, EC 2.7.6.1). Catalysed by ribose-phosphate pyrophosphokinase: prsA (FTT_0674).
D-Ribose 5-phosphate + D-Glyceraldehyde 3-phosphate + L-Glutamine <=> Pyridoxal phosphate. D-Ribose 5-phosphate + D-Glyceraldehyde 3-phosphate + L-Glutamine <=> Pyridoxal phosphate + L-Glutamate + 3 H2O + Orthophosphate (R10089, EC 4.3.3.6). Catalysed by pyridoxal 5'-phosphate synthase pdxS subunit: FTT_0511; pyridoxal 5'-phosphate synthase pdxT subunit: FTT_0512.
2-Oxoadipate <=> Glutaryl-CoA. 2-Oxoadipate + CoA + NAD+ <=> Glutaryl-CoA + CO2 + NADH + H+ (R01933, EC 1.2.1.-). Catalysed by dihydrolipoyl dehydrogenase: lpd; 2-oxoglutarate dehydrogenase E2 component (dihydrolipoamide succinyltransferase): sucB.
Malonyl-[acyl-carrier protein] + Hexadecanoyl-[acp] <=> 3-Oxostearoyl-[acp]. Hexadecanoyl-[acp] + Malonyl-[acyl-carrier protein] <=> 3-Oxostearoyl-[acp] + Acyl-carrier protein + CO2 (R07762, EC 2.3.1.179). Catalysed by 3-oxoacyl-[acyl-carrier-protein] synthase II: fabF.
3-Oxostearoyl-[acp] <=> (3R)-3-Hydroxyoctadecanoyl-[acyl-carrier protein]. 3-Oxostearoyl-[acp] + NADPH + H+ <=> (3R)-3-Hydroxyoctadecanoyl-[acyl-carrier protein] + NADP+ (R07763, EC 1.1.1.100). Catalysed by 3-oxoacyl-[acyl-carrier protein] reductase: fabG.
(3R)-3-Hydroxyoctadecanoyl-[acyl-carrier protein] <=> (2E)-Octadecenoyl-[acp]. (3R)-3-Hydroxyoctadecanoyl-[acyl-carrier protein] <=> (2E)-Octadecenoyl-[acp] + H2O (R07764, EC 2.3.1.-, 4.2.1.-). Catalysed by 3-hydroxyacyl-[acyl-carrier-protein] dehydratase: fabZ.
(2E)-Octadecenoyl-[acp] <=> Octadecanoyl-[acyl-carrier protein]. (2E)-Octadecenoyl-[acp] + NADH + H+ <=> Octadecanoyl-[acyl-carrier protein] + NAD+ (R07765, EC 1.3.1.9). Catalysed by enoyl-[acyl-carrier protein] reductase I: fabI.
Octanoic acid <=> [Lipoyl-carrier protein E2]-N6-octanoyl-L-lysine. ATP + Octanoic acid + Lipoyl-carrier protein E2 <=> [Lipoyl-carrier protein E2]-N6-octanoyl-L-lysine + AMP + Diphosphate (R12429, EC 6.3.1.20). Catalysed by lipoate---protein ligase: lplA (FTT_0690c).
CoA <=> Acyl-carrier protein. CoA + Apo-[acyl-carrier protein] <=> Adenosine 3',5'-bisphosphate + Acyl-carrier protein (R01625, EC 2.7.8.-). Catalysed by 4'-phosphopantetheinyl transferase: FTT_1723c.
Propanoyl-CoA <=> Propanoyl phosphate. Propanoyl-CoA + Orthophosphate <=> Propanoyl phosphate + CoA (R00921, EC 2.3.1.8). Catalysed by phosphate acetyltransferase: pta.
Propanoyl-CoA <=> 2-Methylacetoacetyl-CoA. Propanoyl-CoA + Acetyl-CoA <=> CoA + 2-Methylacetoacetyl-CoA (R00927, EC 2.3.1.16). Catalysed by acetyl-CoA acyltransferase: fadA.
L-Glutamate <=> L-Glutamine. L-Glutamine + H2O <=> L-Glutamate + Ammonia (R00256, EC 3.5.1.2, 6.3.5.5). Catalysed by glutaminase: FTT_0195c; carbamoyl-phosphate synthase large subunit: carB; carbamoyl-phosphate synthase small subunit: carA.
2-Oxoglutaramate <=> 2-Oxoglutarate. 2-Oxoglutaramate + H2O <=> 2-Oxoglutarate + Ammonia (R00269, EC 3.5.1.3). Catalysed by omega-amidase: FTT_1417.
L-Glutamate <=> D-Glutamate (R00260, EC 5.1.1.3). Catalysed by glutamate racemase: murI (FTT_1197c).
L-Glutamate <=> (S)-1-Pyrroline-5-carboxylate. (S)-1-Pyrroline-5-carboxylate + NAD+ + 2 H2O <=> L-Glutamate + NADH + H+ (R00707, EC 1.2.1.88). Catalysed by RHH-type transcriptional regulator, proline utilization regulon repressor / proline dehydrogenase / delta 1-pyrroline-5-carboxylate dehydrogenase: putA.
(4R)-4-Hydroxy-2-oxoglutarate <=> L-erythro-4-Hydroxyglutamate. L-erythro-4-Hydroxyglutamate + 2-Oxoglutarate <=> (4R)-4-Hydroxy-2-oxoglutarate + L-Glutamate (R05052, EC 2.6.1.1). Catalysed by aspartate aminotransferase: aspC1, aspC2.
L-erythro-4-Hydroxyglutamate <=> L-1-Pyrroline-3-hydroxy-5-carboxylate. L-1-Pyrroline-3-hydroxy-5-carboxylate + NAD+ + 2 H2O <=> L-erythro-4-Hydroxyglutamate + NADH + H+ (R04444, EC 1.2.1.88). Catalysed by RHH-type transcriptional regulator, proline utilization regulon repressor / proline dehydrogenase / delta 1-pyrroline-5-carboxylate dehydrogenase: putA.
L-erythro-4-Hydroxyglutamate <=> L-1-Pyrroline-3-hydroxy-5-carboxylate. L-1-Pyrroline-3-hydroxy-5-carboxylate + NADP+ + 2 H2O <=> L-erythro-4-Hydroxyglutamate + NADPH + H+ (R04445, EC 1.2.1.88). Catalysed by RHH-type transcriptional regulator, proline utilization regulon repressor / proline dehydrogenase / delta 1-pyrroline-5-carboxylate dehydrogenase: putA.
L-erythro-4-Hydroxyglutamate <=> L-4-Hydroxyglutamate semialdehyde. L-erythro-4-Hydroxyglutamate + NADH + H+ <=> L-4-Hydroxyglutamate semialdehyde + NAD+ + H2O (R05051, EC 1.2.1.88). Catalysed by RHH-type transcriptional regulator, proline utilization regulon repressor / proline dehydrogenase / delta 1-pyrroline-5-carboxylate dehydrogenase: putA.
Pyridoxine <=> Pyridoxine phosphate. ATP + Pyridoxine <=> ADP + Pyridoxine phosphate (R01909, EC 2.7.1.35). Catalysed by pyridoxine kinase: pdxY (FTT_0288c).
Glycine <=> L-2-Amino-3-oxobutanoic acid. Acetyl-CoA + Glycine <=> CoA + L-2-Amino-3-oxobutanoic acid (R00371, EC 2.3.1.29). Catalysed by glycine C-acetyltransferase: kbl (FTT_0714c).
L-Threonine <=> L-2-Amino-3-oxobutanoic acid. L-Threonine + NAD+ <=> L-2-Amino-3-oxobutanoic acid + NADH + H+ (R01465, EC 1.1.1.103). Catalysed by threonine 3-dehydrogenase: tdh (FTT_0713c).
Pyruvate <=> (S)-Lactate. (S)-Lactate + 2 Ferricytochrome c <=> Pyruvate + 2 Ferrocytochrome c + 2 H+ (R00196, EC 1.1.2.3). Catalysed by L-lactate dehydrogenase (cytochrome): lldD1 (FTT_0303c).
Pyruvate <=> Acetyl-CoA. Pyruvate + CoA + NAD+ <=> Acetyl-CoA + CO2 + NADH + H+ (R00209, EC 1.2.1.104). Catalysed by pyruvate dehydrogenase E1 component: aceE (FTT_1485c); dihydrolipoyl dehydrogenase: lpd; pyruvate dehydrogenase E2 component (dihydrolipoyllysine-residue acetyltransferase): aceF (FTT_1484c).
L-Cysteate <=> 3-Sulfopyruvate. L-Cysteate + 2-Oxoglutarate <=> 3-Sulfopyruvate + L-Glutamate (R02433, EC 2.6.1.1). Catalysed by aspartate aminotransferase: aspC1, aspC2.
D-Alanine <=> D-Alanyl-D-alanine. ATP + 2 D-Alanine <=> ADP + Orthophosphate + D-Alanyl-D-alanine (R01150, EC 6.3.2.4). Catalysed by D-alanine-D-alanine ligase: ddlB (FTT_0185).
Pyruvate <=> Mercaptopyruvate. Mercaptopyruvate + Thioredoxin <=> Hydrogen sulfide + Pyruvate + Thioredoxin disulfide (R03105, EC 2.8.1.2). Catalysed by thiosulfate/3-mercaptopyruvate sulfurtransferase: glpe (FTT_1748).
3-Sulfinylpyruvate <=> 3-Sulfino-L-alanine. 3-Sulfino-L-alanine + 2-Oxoglutarate <=> 3-Sulfinylpyruvate + L-Glutamate (R02619, EC 2.6.1.1). Catalysed by aspartate aminotransferase: aspC1, aspC2.
L-Cysteine + [Enzyme]-cysteine <=> [Enzyme]-S-sulfanylcysteine. [Enzyme]-cysteine + L-Cysteine <=> [Enzyme]-S-sulfanylcysteine + L-Alanine (R07460, EC 2.8.1.7). Catalysed by cysteine desulfurase: iscS (FTT_1226c).
3-Sulfino-L-alanine <=> Hypotaurine. 3-Sulfino-L-alanine <=> Hypotaurine + CO2 (R02466, EC 4.1.1.15). Catalysed by glutamate decarboxylase: gad.
Taurine <=> L-Cysteate. L-Cysteate <=> Taurine + CO2 (R01682, EC 4.1.1.15). Catalysed by glutamate decarboxylase: gad.
Mercaptopyruvate <=> L-Cysteine. L-Cysteine + 2-Oxoglutarate <=> Mercaptopyruvate + Glutamate (R00896, EC 2.6.1.1). Catalysed by aspartate aminotransferase: aspC1, aspC2.
Phosphoenolpyruvate <=> Pyruvate. Nucleoside triphosphate + Pyruvate <=> NDP + Phosphoenolpyruvate (R02320, EC 2.7.1.40). Catalysed by pyruvate kinase: pyk.
Oxaloacetate <=> L-Aspartate. L-Aspartate + H2O + Oxygen <=> Oxaloacetate + Ammonia + Hydrogen peroxide (R00357, EC 1.4.3.16). Catalysed by L-aspartate oxidase: nadB.
2-Oxoglutarate <=> Succinyl-CoA. 2-Oxoglutarate + CoA + NAD+ <=> Succinyl-CoA + CO2 + NADH + H+ (R08549, EC 1.2.1.105). Catalysed by 2-oxoglutarate dehydrogenase E1 component: sucA; dihydrolipoyl dehydrogenase: lpd; 2-oxoglutarate dehydrogenase E2 component (dihydrolipoamide succinyltransferase): sucB.
D-Glutamate <=> D-Glutamine. D-Glutamine + H2O <=> D-Glutamate + Ammonia (R01579, EC 3.5.1.2). Catalysed by glutaminase: FTT_0195c.
(S)-3-Hydroxyisobutyrate <=> (S)-Methylmalonate semialdehyde. (S)-3-Hydroxyisobutyrate + NAD+ <=> (S)-Methylmalonate semialdehyde + NADH + H+ (R05066, EC 1.1.1.31). Catalysed by 3-hydroxyisobutyrate dehydrogenase: FTT_1666c.
L-Phenylalanine <=> 2-Phenylacetamide. L-Phenylalanine + Oxygen <=> 2-Phenylacetamide + CO2 (R00698, EC 1.11.1.21). Catalysed by catalase-peroxidase: katG (FTT_0721c).
4-Coumaryl alcohol <=> p-Hydroxyphenyl lignin (R04007, EC 1.11.1.21). Catalysed by catalase-peroxidase: katG.
Coniferyl alcohol <=> Guaiacyl lignin (R02596, EC 1.11.1.21). Catalysed by catalase-peroxidase: katG.
Sinapyl alcohol <=> Syringyl lignin (R03919, EC 1.11.1.21). Catalysed by catalase-peroxidase: katG.
Itaconate <=> Itaconyl-CoA. ATP + Itaconate + CoA <=> ADP + Orthophosphate + Itaconyl-CoA (R02404, EC 6.2.1.5). Catalysed by succinyl-CoA synthetase alpha subunit: sucD; succinyl-CoA synthetase beta subunit: sucC.
GTP <=> Guanosine 3'-diphosphate 5'-triphosphate. ATP + GTP <=> AMP + Guanosine 3'-diphosphate 5'-triphosphate (R00429, EC 2.7.6.5). Catalysed by GTP pyrophosphokinase: relA (FTT_1508c); GTP diphosphokinase / guanosine-3',5'-bis(diphosphate) 3'-diphosphatase: spoT (FTT_0808).
Guanosine 3'-diphosphate 5'-triphosphate <=> Guanosine 3',5'-bis(diphosphate). Guanosine 3'-diphosphate 5'-triphosphate + H2O <=> Guanosine 3',5'-bis(diphosphate) + Orthophosphate (R03409, EC 3.6.1.11, 3.6.1.40). Catalysed by exopolyphosphatase / guanosine-5'-triphosphate,3'-diphosphate pyrophosphatase: ppx (FTT_1444c).
Guanosine 3',5'-bis(diphosphate) <=> GDP. Guanosine 3',5'-bis(diphosphate) + H2O <=> GDP + Diphosphate (R00336, EC 3.1.7.2). Catalysed by GTP diphosphokinase / guanosine-3',5'-bis(diphosphate) 3'-diphosphatase: spoT.
GDP <=> GTP. GTP + Pyruvate <=> GDP + Phosphoenolpyruvate (R00430, EC 2.7.1.40). Catalysed by pyruvate kinase: pyk.
Guanine <=> GMP. GMP + Diphosphate <=> Guanine + 5-Phospho-alpha-D-ribose 1-diphosphate (R01229, EC 2.4.2.8). Catalysed by hypoxanthine phosphoribosyltransferase: hpt (FTT_0205).
Xanthine <=> Xanthosine 5'-phosphate. Xanthosine 5'-phosphate + Diphosphate <=> Xanthine + 5-Phospho-alpha-D-ribose 1-diphosphate (R02142, EC 2.4.2.8). Catalysed by hypoxanthine phosphoribosyltransferase: hpt.
Xanthosine <=> Xanthine. Xanthosine + Orthophosphate <=> Xanthine + alpha-D-Ribose 1-phosphate (R02297, EC 2.4.2.1). Catalysed by purine-nucleoside phosphorylase: deoD.
dGTP <=> dGMP. dGTP + H2O <=> dGMP + Diphosphate (R01855, EC 3.6.1.-). Catalysed by XTP/dITP diphosphohydrolase: FTT_1560.
dGTP <=> Deoxyguanosine. dGTP + H2O <=> Deoxyguanosine + Triphosphate (R01856, EC 3.1.5.1). Catalysed by dGTPase: dgt (FTT_0720c).
Deoxyguanosine <=> Guanine. Deoxyguanosine + Orthophosphate <=> Guanine + 2-Deoxy-D-ribose 1-phosphate (R01969, EC 2.4.2.1). Catalysed by purine-nucleoside phosphorylase: deoD.
Dihydrofolate <=> Folate. Dihydrofolate + NAD+ <=> Folate + NADH + H+ (R02235, EC 1.5.1.3). Catalysed by dihydrofolate reductase: folA.
Folate <=> Tetrahydrofolate. Tetrahydrofolate + 2 NAD+ <=> Folate + 2 NADH + 2 H+ (R00937, EC 1.5.1.3). Catalysed by dihydrofolate reductase: folA.
Folinic acid <=> 5,10-Methenyltetrahydrofolate. ATP + Folinic acid + H+ <=> ADP + Orthophosphate + 5,10-Methenyltetrahydrofolate (R02301, EC 6.3.3.2). Catalysed by 5-formyltetrahydrofolate cyclo-ligase: FTT_1220.
Tetrahydrofolate <=> 10-Formyltetrahydrofolate. L-Methionyl-tRNA + 10-Formyltetrahydrofolate <=> Tetrahydrofolate + N-Formylmethionyl-tRNA (R03940, EC 2.1.2.9). Catalysed by methionyl-tRNA formyltransferase: fmt (FTT_0925).

This pathway is Metabolic pathways - Francisella tularensis subsp. tularensis SCHU S4.
KEGG pathway ftu01100
